# Carbon metabolism - Xanthomonas sp. SI
KEGG pathway xai01200
Organism: Xanthomonas sp. SI (Prokaryotes > Bacteria > other Gammaproteobacteria > Xanthomonas)
The steps and any description are KEGG's general ones. This genome's genes are matched to them by orthology.
Only part of this genome's gene assignments is listed here.
Class: Pathway map

Pentose phosphate pathway (Pentose phosphate cycle) (module M00004, complete in this genome):
Step 1: beta-D-Glucose 6-phosphate => D-Glucono-1,5-lactone 6-phosphate. beta-D-Glucose 6-phosphate + NADP+ <=> D-Glucono-1,5-lactone 6-phosphate + NADPH + H+ (R02736, EC 1.1.1.363, 1.1.1.49). Catalysed by glucose-6-phosphate 1-dehydrogenase: HEP75_01994, HEP75_04135. Alternatively: beta-D-Glucose 6-phosphate + NAD+ <=> D-Glucono-1,5-lactone 6-phosphate + NADH + H+ (R10907, EC 1.1.1.363). Catalysed by glucose-6-phosphate 1-dehydrogenase: HEP75_01994, HEP75_04135.
Step 2: D-Glucono-1,5-lactone 6-phosphate => 6-Phospho-D-gluconate. D-Glucono-1,5-lactone 6-phosphate + H2O <=> 6-Phospho-D-gluconate (R02035, EC 3.1.1.31). Catalysed by 6-phosphogluconolactonase: HEP75_01992.
Step 3: 6-Phospho-D-gluconate => D-Ribulose 5-phosphate. 6-Phospho-D-gluconate + NADP+ <=> D-Ribulose 5-phosphate + CO2 + NADPH + H+ (R01528, EC 1.1.1.44). Catalysed by 6-phosphogluconate dehydrogenase: HEP75_03426. Alternatively: 6-Phospho-D-gluconate + NAD+ <=> D-Ribulose 5-phosphate + CO2 + NADH + H+ (R10221, EC 1.1.1.343). Catalysed by 6-phosphogluconate dehydrogenase: HEP75_03426.
Step 4: D-Ribulose 5-phosphate <=> D-Xylulose 5-phosphate (R01529, EC 5.1.3.1). Catalysed by ribulose-phosphate 3-epimerase: HEP75_03898.
Step 5: From the product of step 3: D-Ribulose 5-phosphate <=> D-Ribose 5-phosphate. D-Ribose 5-phosphate <=> D-Ribulose 5-phosphate (R01056, EC 5.3.1.6). Catalysed by ribose 5-phosphate isomerase A: rpiA (HEP75_00901); ribose 5-phosphate isomerase B: HEP75_00093.
Step 6: D-Ribose 5-phosphate + D-Xylulose 5-phosphate <=> Sedoheptulose 7-phosphate + D-Glyceraldehyde 3-phosphate. Sedoheptulose 7-phosphate + D-Glyceraldehyde 3-phosphate <=> D-Ribose 5-phosphate + D-Xylulose 5-phosphate (R01641, EC 2.2.1.1). Catalysed by transketolase: tktA (HEP75_00942).
Step 7: Sedoheptulose 7-phosphate + D-Glyceraldehyde 3-phosphate <=> D-Erythrose 4-phosphate + D-Fructose 6-phosphate (R08575, EC 2.2.1.2). Catalysed by transaldolase: HEP75_03347.
Step 8: D-Erythrose 4-phosphate + D-Xylulose 5-phosphate <=> D-Fructose 6-phosphate + D-Glyceraldehyde 3-phosphate. D-Fructose 6-phosphate + D-Glyceraldehyde 3-phosphate <=> D-Erythrose 4-phosphate + D-Xylulose 5-phosphate (R01067, EC 2.2.1.1). Catalysed by transketolase: tktA.
Step 9: D-Fructose 6-phosphate <=> alpha-D-Glucose 6-phosphate. alpha-D-Glucose 6-phosphate <=> D-Fructose 6-phosphate (R13199, EC 5.3.1.9). Catalysed by glucose-6-phosphate isomerase: HEP75_02175.
Step 10: alpha-D-Glucose 6-phosphate <=> beta-D-Glucose 6-phosphate (R02739, EC 5.3.1.9). Catalysed by glucose-6-phosphate isomerase: HEP75_02175.

Glycolysis (Embden-Meyerhof pathway), glucose => pyruvate (module M00001, complete in this genome):
Step 1: alpha-D-Glucose => alpha-D-Glucose 6-phosphate. ATP + alpha-D-Glucose <=> ADP + alpha-D-Glucose 6-phosphate (R01786, EC 2.7.1.2). Catalysed by glucokinase: HEP75_01230, HEP75_01993.
Step 2: alpha-D-Glucose 6-phosphate <=> D-Fructose 6-phosphate. Reaction R13199 (HEP75_02175), as in step 9 of module M00004.
Step 3: D-Fructose 6-phosphate => D-Fructose 1,6-bisphosphate. ATP + D-Fructose 6-phosphate <=> ADP + D-Fructose 1,6-bisphosphate (R00756, EC 2.7.1.11). Catalysed by ATP-dependent phosphofructokinase / diphosphate-dependent phosphofructokinase: HEP75_00875.
Step 4: D-Fructose 1,6-bisphosphate <=> Glycerone phosphate + D-Glyceraldehyde 3-phosphate (R01068, EC 4.1.2.13). Catalysed by fructose-bisphosphate aldolase, class I: HEP75_00987.
Step 5: Glycerone phosphate <=> D-Glyceraldehyde 3-phosphate. D-Glyceraldehyde 3-phosphate <=> Glycerone phosphate (R01015, EC 5.3.1.1). Catalysed by triosephosphate isomerase (TIM): HEP75_02702.
Step 6: D-Glyceraldehyde 3-phosphate <=> 3-Phospho-D-glyceroyl phosphate. D-Glyceraldehyde 3-phosphate + Orthophosphate + NAD+ <=> 3-Phospho-D-glyceroyl phosphate + NADH + H+ (R01061, EC 1.2.1.12). Catalysed by glyceraldehyde 3-phosphate dehydrogenase (phosphorylating): gapA (HEP75_00971).
Step 7: 3-Phospho-D-glyceroyl phosphate <=> 3-Phospho-D-glycerate. ATP + 3-Phospho-D-glycerate <=> ADP + 3-Phospho-D-glyceroyl phosphate (R01512, EC 2.7.2.3). Catalysed by phosphoglycerate kinase: HEP75_00984.
Step 8: 3-Phospho-D-glycerate <=> 2-Phospho-D-glycerate. 2-Phospho-D-glycerate <=> 3-Phospho-D-glycerate (R01518, EC 5.4.2.11). Catalysed by 2,3-bisphosphoglycerate-dependent phosphoglycerate mutase: gpmA (HEP75_01439).
Step 9: 2-Phospho-D-glycerate <=> Phosphoenolpyruvate. 2-Phospho-D-glycerate <=> Phosphoenolpyruvate + H2O (R00658, EC 4.2.1.11). Catalysed by enolase 1/2/3: eno (HEP75_02072).
Step 10: Phosphoenolpyruvate => Pyruvate. ATP + Pyruvate <=> ADP + Phosphoenolpyruvate (R00200, EC 2.7.1.40). Catalysed by pyruvate kinase: pykA (HEP75_00986).

Citrate cycle (TCA cycle, Krebs cycle) (module M00009, complete in this genome):
Step 1: Acetyl-CoA + Oxaloacetate <=> Citrate. Citrate + CoA <=> Acetyl-CoA + H2O + Oxaloacetate (R00351, EC 2.3.3.1, 2.3.3.5). Catalysed by citrate synthase: gltA (HEP75_00925), HEP75_03122; 2-methylcitrate synthase: HEP75_03119.
Step 2: Citrate => Isocitrate. Citrate <=> cis-Aconitate + H2O (R01325, EC 4.2.1.3). Catalysed by aconitate hydratase 2 / 2-methylisocitrate dehydratase: acnB (HEP75_02254); aconitate hydratase A / 2-methylisocitrate dehydratase: acnA (HEP75_02251). Then: Isocitrate <=> cis-Aconitate + H2O (R01900, EC 4.2.1.3). Catalysed by aconitate hydratase 2 / 2-methylisocitrate dehydratase: acnB; aconitate hydratase A / 2-methylisocitrate dehydratase: acnA. Alternatively: Citrate <=> Isocitrate (R01324, EC 4.2.1.3). Catalysed by aconitate hydratase 2 / 2-methylisocitrate dehydratase: acnB; aconitate hydratase A / 2-methylisocitrate dehydratase: acnA.
Step 3: Isocitrate => 2-Oxoglutarate. Isocitrate + NADP+ <=> Oxalosuccinate + NADPH + H+ (R01899, EC 1.1.1.42). Catalysed by isocitrate dehydrogenase: HEP75_00553. Then: Oxalosuccinate <=> 2-Oxoglutarate + CO2 (R00268, EC 1.1.1.42). Catalysed by isocitrate dehydrogenase: HEP75_00553. Alternatively: Isocitrate + NADP+ <=> 2-Oxoglutarate + CO2 + NADPH + H+ (R00267, EC 1.1.1.42). Catalysed by isocitrate dehydrogenase: HEP75_00553. Alternatively: Isocitrate + NAD+ <=> 2-Oxoglutarate + CO2 + NADH + H+ (R00709, EC 1.1.1.41). Catalysed by isocitrate dehydrogenase (NAD+): icd (HEP75_03194).
Step 4: 2-Oxoglutarate + Enzyme N6-(lipoyl)lysine => [Dihydrolipoyllysine-residue succinyltransferase] S-succinyldihydrolipoyllysine. 2-Oxoglutarate + Thiamin diphosphate <=> 3-Carboxy-1-hydroxypropyl-ThPP + CO2 (R00621, EC 1.2.4.2). Catalysed by 2-oxoglutarate dehydrogenase E1 component: HEP75_02642. Then: 3-Carboxy-1-hydroxypropyl-ThPP + Enzyme N6-(lipoyl)lysine <=> [Dihydrolipoyllysine-residue succinyltransferase] S-succinyldihydrolipoyllysine + Thiamin diphosphate (R03316, EC 1.2.4.2). Catalysed by 2-oxoglutarate dehydrogenase E1 component: HEP75_02642. Alternatively: 2-Oxoglutarate + Enzyme N6-(lipoyl)lysine <=> [Dihydrolipoyllysine-residue succinyltransferase] S-succinyldihydrolipoyllysine + CO2 (R01700, EC 1.2.4.2). Catalysed by 2-oxoglutarate dehydrogenase E1 component: HEP75_02642.
Step 5: [Dihydrolipoyllysine-residue succinyltransferase] S-succinyldihydrolipoyllysine => Succinyl-CoA + Enzyme N6-(dihydrolipoyl)lysine. Succinyl-CoA + Enzyme N6-(dihydrolipoyl)lysine <=> CoA + [Dihydrolipoyllysine-residue succinyltransferase] S-succinyldihydrolipoyllysine (R02570, EC 2.3.1.61). Catalysed by 2-oxoglutarate dehydrogenase E2 component (dihydrolipoamide succinyltransferase): HEP75_02643.
Step 6: Enzyme N6-(dihydrolipoyl)lysine => Enzyme N6-(lipoyl)lysine. Enzyme N6-(dihydrolipoyl)lysine + NAD+ <=> Enzyme N6-(lipoyl)lysine + NADH + H+ (R07618, EC 1.8.1.4). Catalysed by dihydrolipoyl dehydrogenase: HEP75_02644, lpdA (HEP75_03682).
  Alternative to steps 4-5: 2-Oxoglutarate <=> Succinyl-CoA. 2 Reduced ferredoxin + Succinyl-CoA + CO2 + 2 H+ <=> 2 Oxidized ferredoxin + 2-Oxoglutarate + CoA (R01197, EC 1.2.7.3). Catalysed by 2-oxoglutarate ferredoxin oxidoreductase subunit delta: HEP75_00227.
Step 7: Succinyl-CoA <=> Succinate. ATP + Succinate + CoA <=> ADP + Orthophosphate + Succinyl-CoA (R00405, EC 6.2.1.5). Catalysed by succinyl-CoA synthetase alpha subunit: sucD (HEP75_01069); succinyl-CoA synthetase beta subunit: HEP75_01068. Alternatively: Succinyl-CoA + Acetate <=> Acetyl-CoA + Succinate (R10343, EC 2.8.3.18). Catalysed by succinyl-CoA:acetate CoA-transferase: HEP75_03815.
Step 8: Succinate <=> Fumarate. Quinone + Succinate <=> Hydroquinone + Fumarate (R02164, EC 1.3.5.1). Catalysed by succinate dehydrogenase flavoprotein subunit: sdhA (HEP75_01999); succinate dehydrogenase iron-sulfur subunit: sdhB (HEP75_02000); succinate dehydrogenase cytochrome b subunit: sdhC (HEP75_01997); succinate dehydrogenase membrane anchor subunit: sdhD (HEP75_01998).
Step 9: Fumarate <=> (S)-Malate. (S)-Malate <=> Fumarate + H2O (R01082, EC 4.2.1.2). Catalysed by fumarate hydratase, class I: fumB (HEP75_01810); fumarate hydratase, class II: aspA (HEP75_02635).
Step 10: (S)-Malate <=> Oxaloacetate. (S)-Malate + NAD+ <=> Oxaloacetate + NADH + H+ (R00342, EC 1.1.1.37). Catalysed by malate dehydrogenase: mdh (HEP75_03244).

Methylcitrate cycle (module M00982, complete in this genome):
Step 1: Oxaloacetate + Propanoyl-CoA <=> 2-Methylcitrate. 2-Methylcitrate + CoA <=> Propanoyl-CoA + Oxaloacetate + H2O (R00931, EC 2.3.3.5). Catalysed by 2-methylcitrate synthase: HEP75_03119.
Step 2: 2-Methylcitrate => 2-Methyl-trans-aconitate. 2-Methylcitrate <=> 2-Methyl-trans-aconitate + H2O (R11263, EC 4.2.1.117). Catalysed by 2-methylcitrate dehydratase (2-methyl-trans-aconitate forming): HEP75_03118.
Step 3: 2-Methyl-trans-aconitate => (Z)-But-2-ene-1,2,3-tricarboxylate. Reaction R11264.
Step 4: (Z)-But-2-ene-1,2,3-tricarboxylate <=> (2S,3R)-3-Hydroxybutane-1,2,3-tricarboxylate. (2S,3R)-3-Hydroxybutane-1,2,3-tricarboxylate <=> (Z)-But-2-ene-1,2,3-tricarboxylate + H2O (R04425, EC 4.2.1.99). Catalysed by aconitate hydratase 2 / 2-methylisocitrate dehydratase: acnB; aconitate hydratase A / 2-methylisocitrate dehydratase: acnA.
Step 5: (2S,3R)-3-Hydroxybutane-1,2,3-tricarboxylate <=> Succinate. (2S,3R)-3-Hydroxybutane-1,2,3-tricarboxylate <=> Pyruvate + Succinate (R00409, EC 4.1.3.30). Catalysed by isocitrate/methylisocitrate lyase: aceA (HEP75_00302); methylisocitrate lyase: HEP75_03121.
Step 6: Succinate <=> Fumarate. Reaction R02164 (sdhA, sdhB, sdhC, sdhD), as in step 8 of module M00009.
Step 7: Fumarate <=> (S)-Malate. Reaction R01082 (fumB, aspA), as in step 9 of module M00009.
Step 8: (S)-Malate <=> Oxaloacetate. Reaction R00342 (mdh), as in step 10 of module M00009.

Glyoxylate cycle (module M00012, complete in this genome):
Step 1: Acetyl-CoA + Oxaloacetate <=> Citrate. Reaction R00351 (gltA, HEP75_03122, HEP75_03119), as in step 1 of module M00009.
Step 2: Citrate => cis-Aconitate. Reaction R01325 (acnB, acnA), as in step 2 of module M00009.
Step 3: cis-Aconitate => Isocitrate. Reaction R01900 (acnB, acnA), as in step 2 of module M00009.
Step 4: Isocitrate => Glyoxylate. Isocitrate <=> Succinate + Glyoxylate (R00479, EC 4.1.3.1). Catalysed by isocitrate/methylisocitrate lyase: aceA.
Step 5: Acetyl-CoA + Glyoxylate <=> (S)-Malate. (S)-Malate + CoA <=> Acetyl-CoA + H2O + Glyoxylate (R00472, EC 2.3.3.9). Catalysed by malate synthase: HEP75_00301.
Step 6: (S)-Malate <=> Oxaloacetate. Reaction R00342 (mdh), as in step 10 of module M00009.

Entner-Doudoroff pathway, glucose-6P => glyceraldehyde-3P + pyruvate (module M00008, complete in this genome):
Step 1: beta-D-Glucose 6-phosphate => D-Glucono-1,5-lactone 6-phosphate. Reaction R02736 (HEP75_01994, HEP75_04135), as in step 1 of module M00004.
Step 2: D-Glucono-1,5-lactone 6-phosphate => 6-Phospho-D-gluconate. Reaction R02035 (HEP75_01992), as in step 2 of module M00004.
Step 3: 6-Phospho-D-gluconate => 2-Dehydro-3-deoxy-6-phospho-D-gluconate. 6-Phospho-D-gluconate <=> 2-Dehydro-3-deoxy-6-phospho-D-gluconate + H2O (R02036, EC 4.2.1.12). Catalysed by phosphogluconate dehydratase: HEP75_01991.
Step 4: 2-Dehydro-3-deoxy-6-phospho-D-gluconate <=> D-Glyceraldehyde 3-phosphate + Pyruvate (R05605, EC 4.1.2.14). Catalysed by 2-dehydro-3-deoxyphosphogluconate aldolase / (4S)-4-hydroxy-2-oxoglutarate aldolase: HEP75_01990.

Glycine cleavage system (module M00621, complete in this genome):
Step 1: Glycine + Lipoylprotein <=> [Protein]-S8-aminomethyldihydrolipoyllysine + CO2 (R03425, EC 1.4.4.2). Catalysed by glycine cleavage system P protein (glycine dehydrogenase): HEP75_03027.
Step 2: [Protein]-S8-aminomethyldihydrolipoyllysine + Tetrahydrofolate <=> Dihydrolipoylprotein + 5,10-Methylenetetrahydrofolate + Ammonia (R04125, EC 2.1.2.10). Catalysed by glycine cleavage system T protein (aminomethyltransferase): HEP75_01241.
Step 3: Dihydrolipoylprotein => Lipoylprotein. Dihydrolipoylprotein + NAD+ <=> Lipoylprotein + NADH + H+ (R03815, EC 1.8.1.4). Catalysed by dihydrolipoyl dehydrogenase: HEP75_02644, lpdA.
Step 4: From the substrate of step 2: Glycine + Tetrahydrofolate => Ammonia + 5,10-Methylenetetrahydrofolate. Glycine + Tetrahydrofolate + NAD+ <=> 5,10-Methylenetetrahydrofolate + Ammonia + CO2 + NADH + H+ (R01221, EC 1.4.1.27). Catalysed by glycine cleavage system P protein (glycine dehydrogenase): HEP75_03027; dihydrolipoyl dehydrogenase: HEP75_02644, lpdA; glycine cleavage system T protein (aminomethyltransferase): HEP75_01241.

Reductive pentose phosphate cycle (Calvin cycle) (module M00165, partly present):
Step 1: CO2 + D-Ribulose 1,5-bisphosphate => 3-Phospho-D-glycerate. Reaction R00024.
Step 2: 3-Phospho-D-glycerate <=> 3-Phospho-D-glyceroyl phosphate. Reaction R01512 (HEP75_00984), as in step 7 of module M00001.
Step 3: 3-Phospho-D-glyceroyl phosphate <=> D-Glyceraldehyde 3-phosphate. Reaction R01061 (gapA), as in step 6 of module M00001.
Step 4: D-Glyceraldehyde 3-phosphate <=> Glycerone phosphate. Reaction R01015 (HEP75_02702), as in step 5 of module M00001.
Step 5: D-Glyceraldehyde 3-phosphate + Glycerone phosphate <=> D-Fructose 1,6-bisphosphate. Reaction R01068 (HEP75_00987), as in step 4 of module M00001.
Step 6: D-Fructose 1,6-bisphosphate => D-Fructose 6-phosphate. D-Fructose 1,6-bisphosphate + H2O <=> D-Fructose 6-phosphate + Orthophosphate (R00762, EC 3.1.3.11). Catalysed by fructose-1,6-bisphosphatase I: cbbFC (HEP75_00025).
Step 7: D-Fructose 6-phosphate + D-Glyceraldehyde 3-phosphate <=> D-Erythrose 4-phosphate + D-Xylulose 5-phosphate. Reaction R01067 (tktA), as in step 8 of module M00004.
Step 8: D-Erythrose 4-phosphate + Glycerone phosphate => Sedoheptulose 1,7-bisphosphate. Sedoheptulose 1,7-bisphosphate <=> Glycerone phosphate + D-Erythrose 4-phosphate (R01829, EC 4.1.2.13). Catalysed by fructose-bisphosphate aldolase, class I: HEP75_00987.
Step 9: From the product of step 7: D-Erythrose 4-phosphate + D-Fructose 6-phosphate <=> Sedoheptulose 7-phosphate + D-Glyceraldehyde 3-phosphate. Reaction R08575 (HEP75_03347), as in step 7 of module M00004.
Step 10: From the product of step 8: Sedoheptulose 1,7-bisphosphate => Sedoheptulose 7-phosphate. Reaction R01845.
Step 11: Sedoheptulose 7-phosphate + D-Glyceraldehyde 3-phosphate <=> D-Ribose 5-phosphate + D-Xylulose 5-phosphate. Reaction R01641 (tktA), as in step 6 of module M00004.
Step 12: D-Ribose 5-phosphate <=> D-Ribulose 5-phosphate. Reaction R01056 (rpiA, HEP75_00093), as in step 5 of module M00004.
Step 13: From the product of step 11: D-Xylulose 5-phosphate <=> D-Ribulose 5-phosphate. Reaction R01529 (HEP75_03898), as in step 4 of module M00004.
Step 14: D-Ribulose 5-phosphate => D-Ribulose 1,5-bisphosphate. Reaction R01523.

Reductive citrate cycle (Arnon-Buchanan cycle) (module M00173, partly present):
Step 1: Acetyl-CoA <=> Pyruvate. Reaction R01196 or R10866.
Step 2: Pyruvate => Phosphoenolpyruvate. ATP + Pyruvate + H2O <=> AMP + Phosphoenolpyruvate + Orthophosphate (R00199, EC 2.7.9.2). Catalysed by pyruvate, water dikinase: HEP75_02465.
Step 3: Phosphoenolpyruvate => Oxaloacetate. Orthophosphate + Oxaloacetate <=> H2O + Phosphoenolpyruvate + CO2 (R00345, EC 4.1.1.31). Catalysed by phosphoenolpyruvate carboxylase: HEP75_00747.
Step 4: Oxaloacetate <=> (S)-Malate. Reaction R00342 (mdh), as in step 10 of module M00009.
Step 5: (S)-Malate <=> Fumarate. Reaction R01082 (fumB, aspA), as in step 9 of module M00009.
Step 6: Fumarate <=> Succinate. Reaction R02164 (sdhA, sdhB, sdhC, sdhD), as in step 8 of module M00009.
Step 7: Succinate <=> Succinyl-CoA. Reaction R00405 (sucD, HEP75_01068), as in step 7 of module M00009.
Step 8: Succinyl-CoA <=> 2-Oxoglutarate. Reaction R01197 (HEP75_00227), as in the alternative to steps 4-5 of module M00009.
Step 9: 2-Oxoglutarate <=> Isocitrate. Reaction R00267 (HEP75_00553), as in step 3 of module M00009.
Step 10: Isocitrate => cis-Aconitate. Reaction R01900 (acnB, acnA), as in step 2 of module M00009.
Step 11: cis-Aconitate => Citrate. Reaction R01325 (acnB, acnA), as in step 2 of module M00009.
Step 12: Citrate => (3S)-Citryl-CoA. Reaction R01322.
Step 13: (3S)-Citryl-CoA => Oxaloacetate + Acetyl-CoA. Reaction R00354.

Serine biosynthesis, glycerate-3P => serine (module M00020, partly present):
Step 1: 3-Phospho-D-glycerate => 3-Phosphonooxypyruvate. 3-Phospho-D-glycerate + NAD+ <=> 3-Phosphonooxypyruvate + NADH + H+ (R01513, EC 1.1.1.95). Catalysed by D-3-phosphoglycerate dehydrogenase / 2-oxoglutarate reductase: serA (HEP75_02218).
Step 2: 3-Phosphonooxypyruvate => O-Phospho-L-serine. O-Phospho-L-serine + 2-Oxoglutarate <=> 3-Phosphonooxypyruvate + L-Glutamate (R04173, EC 2.6.1.52). Catalysed by phosphoserine aminotransferase: HEP75_02550.
Step 3: O-Phospho-L-serine => L-Serine. Reaction R00582.

Further reactions:
  Acetyl-CoA => Malonyl-CoA. ATP + Acetyl-CoA + HCO3- <=> ADP + Orthophosphate + Malonyl-CoA (R00742, EC 6.4.1.2). Catalysed by acetyl-CoA carboxylase, biotin carboxylase subunit: accC (HEP75_03835); acetyl-CoA carboxylase carboxyl transferase subunit alpha: accA (HEP75_01540); acetyl-CoA carboxylase carboxyl transferase subunit beta: HEP75_02706; acetyl-CoA carboxylase biotin carboxyl carrier protein: HEP75_03833.
  3-Hydroxypropionyl-CoA => Propenoyl-CoA. 3-Hydroxypropionyl-CoA <=> Propenoyl-CoA + H2O (R03045, EC 4.2.1.17). Catalysed by 3-hydroxyacyl-CoA dehydrogenase / enoyl-CoA hydratase / 3-hydroxybutyryl-CoA epimerase: HEP75_02890.
  Crotonoyl-CoA <=> (S)-3-Hydroxybutanoyl-CoA. (S)-3-Hydroxybutanoyl-CoA <=> Crotonoyl-CoA + H2O (R03026, EC 4.2.1.150, 4.2.1.17). Catalysed by short-chain-enoyl-CoA hydratase: HEP75_01610; 3-hydroxyacyl-CoA dehydrogenase / enoyl-CoA hydratase / 3-hydroxybutyryl-CoA epimerase: HEP75_02890.
  (S)-3-Hydroxybutanoyl-CoA <=> Acetoacetyl-CoA. (S)-3-Hydroxybutanoyl-CoA + NAD+ <=> Acetoacetyl-CoA + NADH + H+ (R01975, EC 1.1.1.35). Catalysed by 3-hydroxyacyl-CoA dehydrogenase / enoyl-CoA hydratase / 3-hydroxybutyryl-CoA epimerase: HEP75_02890; 3-hydroxyacyl-CoA dehydrogenase: fadB (HEP75_02504).
  Acetoacetyl-CoA <=> Acetyl-CoA. 2 Acetyl-CoA <=> CoA + Acetoacetyl-CoA (R00238, EC 2.3.1.9). Catalysed by acetyl-CoA C-acetyltransferase: HEP75_00251, HEP75_02859.
  Acetoacetyl-CoA <=> (R)-3-Hydroxybutanoyl-CoA. (R)-3-Hydroxybutanoyl-CoA + NADP+ <=> Acetoacetyl-CoA + NADPH + H+ (R01977, EC 1.1.1.36). Catalysed by acetoacetyl-CoA reductase: HEP75_00822, HEP75_01765.
  Hydrogen peroxide => Oxygen. 2 Hydrogen peroxide <=> Oxygen + 2 H2O (R00009, EC 1.11.1.6). Catalysed by catalase: HEP75_00380, HEP75_03030, HEP75_04022.
  Glycine => L-Serine. 5,10-Methylenetetrahydrofolate + Glycine + H2O <=> Tetrahydrofolate + L-Serine (R00945, EC 2.1.2.1). Catalysed by glycine hydroxymethyltransferase: glyA (HEP75_03515).
  Acetate => Acetyl-CoA. ATP + Acetate + CoA <=> AMP + Diphosphate + Acetyl-CoA (R00235, EC 6.2.1.1). Catalysed by acetyl-CoA synthetase: acs_2 (HEP75_04240).
  10-Formyltetrahydrofolate => 5,10-Methenyltetrahydrofolate. 5,10-Methenyltetrahydrofolate + H2O <=> 10-Formyltetrahydrofolate + H+ (R01655, EC 3.5.4.9). Catalysed by methylenetetrahydrofolate dehydrogenase (NADP+) / methenyltetrahydrofolate cyclohydrolase: HEP75_02489.
  5,10-Methenyltetrahydrofolate => 5,10-Methylenetetrahydrofolate. 5,10-Methylenetetrahydrofolate + NADP+ <=> 5,10-Methenyltetrahydrofolate + NADPH (R01220, EC 1.5.1.5). Catalysed by methylenetetrahydrofolate dehydrogenase (NADP+) / methenyltetrahydrofolate cyclohydrolase: HEP75_02489.
  5,10-Methylenetetrahydrofolate => 5-Methyltetrahydrofolate. 5-Methyltetrahydrofolate + NAD+ <=> 5,10-Methylenetetrahydrofolate + NADH + H+ (R07168, EC 1.5.1.54). Catalysed by methylenetetrahydrofolate reductase (NADH): HEP75_00732.
  3-Oxopropanoate => Acetyl-CoA. 3-Oxopropanoate + CoA + NAD+ <=> Acetyl-CoA + CO2 + NADH + H+ (R00705, EC 1.2.1.18, 1.2.1.27). Catalysed by malonate-semialdehyde dehydrogenase (acetylating) / methylmalonate-semialdehyde dehydrogenase: HEP75_01629.
  3-Oxopropanoate => Acetyl-CoA. 3-Oxopropanoate + CoA + NADP+ <=> Acetyl-CoA + CO2 + NADPH + H+ (R00706, EC 1.2.1.18). Catalysed by malonate-semialdehyde dehydrogenase (acetylating) / methylmalonate-semialdehyde dehydrogenase: HEP75_01629.
  2-Dehydro-3-deoxy-D-gluconate => 2-Dehydro-3-deoxy-6-phospho-D-gluconate. ATP + 2-Dehydro-3-deoxy-D-gluconate <=> ADP + 2-Dehydro-3-deoxy-6-phospho-D-gluconate (R01541, EC 2.7.1.45). Catalysed by 2-dehydro-3-deoxygluconokinase: HEP75_00049.
  (S)-Malate <=> Pyruvate + CO2. (S)-Malate + NADP+ <=> Pyruvate + CO2 + NADPH + H+ (R00216, EC 1.1.1.40). Catalysed by malate dehydrogenase (oxaloacetate-decarboxylating)(NADP+): maeB (HEP75_00835).
  O-Acetyl-L-serine + Hydrogen sulfide => L-Cysteine. O-Acetyl-L-serine + Hydrogen sulfide <=> L-Cysteine + Acetate (R00897, EC 2.5.1.47). Catalysed by cysteine synthase: cysK (HEP75_01010), HEP75_03643.
  D-Ribose 5-phosphate <=> 5-Phospho-alpha-D-ribose 1-diphosphate. ATP + D-Ribose 5-phosphate <=> AMP + 5-Phospho-alpha-D-ribose 1-diphosphate (R01049, EC 2.7.6.1). Catalysed by ribose-phosphate pyrophosphokinase: prsA (HEP75_03301).
  Pyruvate => Acetyl-CoA. Pyruvate + CoA + NAD+ <=> Acetyl-CoA + CO2 + NADH + H+ (R00209, EC 1.2.1.104). Catalysed by pyruvate dehydrogenase E1 component: HEP75_03799; dihydrolipoyl dehydrogenase: HEP75_02644, lpdA; pyruvate dehydrogenase E2 component (dihydrolipoyllysine-residue acetyltransferase): HEP75_03683.
  Crotonoyl-CoA => Butanoyl-CoA. Butanoyl-CoA + NAD+ <=> Crotonoyl-CoA + NADH + H+ (R01171, EC 1.3.1.44). Catalysed by enoyl-[acyl-carrier protein] reductase / trans-2-enoyl-CoA reductase (NAD+): HEP75_00047.
  2-Oxoglutarate => Succinyl-CoA. 2-Oxoglutarate + CoA + NAD+ <=> Succinyl-CoA + CO2 + NADH + H+ (R08549, EC 1.2.1.105). Catalysed by 2-oxoglutarate dehydrogenase E1 component: HEP75_02642; dihydrolipoyl dehydrogenase: HEP75_02644, lpdA; 2-oxoglutarate dehydrogenase E2 component (dihydrolipoamide succinyltransferase): HEP75_02643.
  alpha-D-Glucose 6-phosphate <=> beta-D-Fructose 6-phosphate (R02740, EC 5.3.1.9). Catalysed by glucose-6-phosphate isomerase: HEP75_02175.
  L-Serine => Ammonia + Pyruvate. L-Serine <=> Pyruvate + Ammonia (R00220, EC 4.3.1.17, 4.3.1.19). Catalysed by L-serine dehydratase: sdaA (HEP75_01272); threonine dehydratase: HEP75_00433, HEP75_00852.
  D-Gluconic acid => 6-Phospho-D-gluconate. ATP + D-Gluconic acid <=> ADP + 6-Phospho-D-gluconate (R01737, EC 2.7.1.12). Catalysed by gluconokinase: HEP75_04252.
  Formaldehyde => Formate. S-Formylglutathione + H2O <=> Formate + Glutathione (R00527, EC 3.1.2.12). Catalysed by S-formylglutathione hydrolase: HEP75_00790.
  Formaldehyde => Formate. Glutathione + Formaldehyde <=> S-(Hydroxymethyl)glutathione (R06982, EC 4.4.1.22). Catalysed by S-(hydroxymethyl)glutathione synthase: HEP75_00789.
  Formaldehyde => Formate. S-(Hydroxymethyl)glutathione + NAD+ <=> S-Formylglutathione + NADH + H+ (R06983, EC 1.1.1.284). Catalysed by S-(hydroxymethyl)glutathione dehydrogenase / alcohol dehydrogenase: HEP75_00788, adhC (HEP75_03457).
  D-Glucono-1,5-lactone => D-Gluconic acid. D-Glucono-1,5-lactone + H2O <=> D-Gluconic acid (R01519, EC 3.1.1.17). Catalysed by gluconolactonase: HEP75_04289.

Modules complete in this genome:
  Citrate cycle, first carbon oxidation, oxaloacetate => 2-oxoglutarate (M00010)
  Citrate cycle, second carbon oxidation, 2-oxoglutarate => oxaloacetate (M00011)
  Glyoxylate cycle (M00012)
  Glycolysis, core module involving three-carbon compounds (M00002)
  Pentose phosphate pathway (Pentose phosphate cycle) (M00004)
  PRPP biosynthesis, ribose-5P => PRPP (M00005)
  Pentose phosphate pathway, oxidative phase, glucose-6P => ribulose-5P (M00006)
  Glycolysis (Embden-Meyerhof pathway), glucose => pyruvate (M00001)
  Pentose phosphate pathway, non-oxidative phase, fructose-6P => ribose-5P (M00007)
  Entner-Doudoroff pathway, glucose-6P => glyceraldehyde-3P + pyruvate (M00008)
  Citrate cycle (TCA cycle, Krebs cycle) (M00009)
  Glycine cleavage system (M00621)
  CAM (Crassulacean acid metabolism), dark (M00168)
  Pyruvate oxidation, pyruvate => acetyl-CoA (M00307)
  Methylcitrate cycle (M00982)
